One subsystem of AGORA2 Escherichia coli KTE206, a genome-scale metabolic model of Escherichia coli KTE206, version 2.01: 23 reactions and 48 genes.

1. aspartate kinase, irreversible
   L-aspartate + ATP → 4-Phospho-L-aspartate + ADP  (cytosol)
   Genes: 1181752.3.211.peg or 1181752.3.4398.peg or 1181752.3.4491.peg

2. aspartate-semialdehyde dehydrogenase, EC 1.2.1.11
   L-Aspartate 4-semialdehyde + NADP+ + phosphate ⇌ 4-Phospho-L-aspartate + H+ + NADPH  (cytosol)
   Genes: 1181752.3.2702_2.peg or 1181752.3.3857_2.peg
   MetaNetX MNXR832

3. Choline sulfate sulfohydrolase, EC 3.1.6.6
   Choline sulfate + H2O → Choline + H+ + sulfate  (cytosol)
   Genes: A15M_RS03720
   MetaNetX MNXR1156

4. choline dehydrogenase, EC 1.1.1.-, 1.1.1.1
   Choline + NAD+ → betaine aldehyde + H+ + NADH  (cytosol)
   Genes: A15M_RS19890 or (A15M_RS14725 or WP_000737379.1 or WP_000645215.1 or A15M_RS02685 or A15M_RS19825 or A15M_RS04255 or A15M_RS18390 or A15M_RS00645 or WP_000234744.1 or WP_001288714.1 or WP_001058833.1 or WP_001298045.1 or A15M_RS15620)
   Rhea 33054; KEGG R08557; MetaNetX MNXR96697

5. betaine-aldehyde dehydrogenase, EC 1.2.1.8
   betaine aldehyde + H2O + NAD+ → glycine betaine + 2 H+ + NADH  (cytosol)
   Genes: A15M_RS19885
   Rhea 15308; KEGG R02565; MetaNetX MNXR96237

6. betaine-aldehyde dehydrogenase, EC 1.2.1.8
   betaine aldehyde + H2O + NADP+ → glycine betaine + 2 H+ + NADPH  (cytosol)
   Genes: A15M_RS19885
   Rhea 30070; KEGG R02566; MetaNetX MNXR96238

7. homoserine dehydrogenase (NADH), EC 1.1.1.3
   L-homoserine + NAD+ ⇌ L-Aspartate 4-semialdehyde + H+ + NADH  (cytosol)
   Genes: 1181752.3.211_1.peg or 1181752.3.4398_1.peg
   MetaNetX MNXR3044

8. homoserine dehydrogenase (NADPH), EC 1.1.1.3
   L-homoserine + NADP+ ⇌ L-Aspartate 4-semialdehyde + H+ + NADPH  (cytosol)
   Genes: 1181752.3.211.peg or 1181752.3.4398.peg
   MetaNetX MNXR3045

9. homoserine kinase, EC 2.7.1.39
   ATP + L-homoserine → ADP + H+ + O-phosphonato-L-homoserine(2-)  (cytosol)
   Genes: 1181752.3.212_6.peg
   Rhea 13988; KEGG R01771; MetaNetX MNXR100737

10. Threonine Synthase, EC 4.2.3.1
   H2O + O-phosphonato-L-homoserine(2-) → phosphate + L-threonine  (cytosol)
   Genes: 1181752.3.213.peg
   KEGG R01466; MetaNetX MNXR104846

11. Threonine aldolase
   L-threonine → Acetaldehyde + Glycine  (cytosol)
   Genes: 1181752.3.1169.peg

12. glycine-cleavage complex, EC 1.4.4.2
   Glycine + H+ + Lipoylprotein → S-Aminomethyldihydrolipoylprotein + CO2  (cytosol)
   Genes: A15M_RS07820
   MetaNetX MNXR55549

13. glycine cleavage complex, EC 2.1.2.10
   S-Aminomethyldihydrolipoylprotein + 5,6,7,8-Tetrahydrofolate → Dihydrolipolprotein + 5,10-Methylenetetrahydrofolate + Ammonium  (cytosol)
   Genes: (A15M_RS07815 and A15M_RS07810) or (WP_001028626.1 or A15M_RS09730)
   MetaNetX MNXR82977

14. glycine-cleavage complex, EC 1.8.1.4
   Dihydrolipolprotein + NAD+ → H+ + Lipoylprotein + NADH  (cytosol)
   Genes: A15M_RS21430 or (A15M_RS07820 and A15M_RS07815) or (A15M_RS07815 and unknown genes
   MetaNetX MNXR2572

15. Glycine Hydroxymethyltransferase, Reversible, EC 2.1.2.1
   L-serine + 5,6,7,8-Tetrahydrofolate ⇌ Glycine + H2O + 5,10-Methylenetetrahydrofolate  (cytosol)
   Genes: 1181752.3.2901.peg
   Rhea 15484; KEGG R00945; MetaNetX MNXR100142

16. glycine C-acetyltransferase, EC 2.3.1.29
   Acetyl-CoA + Glycine ⇌ L-2-amino-3-oxobutanoic acid + CoA  (cytosol)
   Genes: 1181752.3.3379_5.peg or 1181752.3.4048_4.peg
   MetaNetX MNXR69171

17. L-threonine dehydrogenase, EC 1.1.1.103
   NAD+ + L-threonine → L-2-amino-3-oxobutanoic acid + H+ + NADH  (cytosol)
   Genes: 1181752.3.4047.peg
   MetaNetX MNXR69968

18. L-Threonine Deaminase, EC 4.3.1.19
   L-threonine → 2-Oxobutanoate + Ammonium  (cytosol)
   Genes: 1181752.3.3538_2.peg or 1181752.3.4214_3.peg
   KEGG R00996; MetaNetX MNXR104714

19. O-carbamoyl-L-serine ammonia-lyase (decarboxylating; pyruvate-forming)
   H2O + H+ + O-Carbamoyl-L-serine ⇌ CO2 + 2 Ammonium + Pyruvate  (cytosol)
   Genes: WP_000626404.1

20. 3-Phospho-D-glycerateNAD+ 2-oxidoreductase, EC 1.1.1.95
   3-Phospho-D-glycerate + NAD+ ⇌ 3-phosphonatooxypyruvate(3-) + H+ + NADH  (cytosol)
   Genes: 1181752.3.1310.peg or 1181752.3.3178.peg or 1181752.3.3262.peg
   MetaNetX MNXR4184

21. Phosphoserine Transaminase, EC 2.6.1.52
   3-phosphonatooxypyruvate(3-) + L-glutamate → 2-Oxoglutarate + O-Phospho-L-serine  (cytosol)
   Genes: 1181752.3.1205_2.peg
   Rhea 14332; KEGG R04173; MetaNetX MNXR103225

22. Phosphoserine Phosphatase (L-Serine), EC 3.1.3.3
   H2O + O-Phospho-L-serine → phosphate + L-serine  (cytosol)
   Genes: 1181752.3.192_4.peg
   Rhea 21211; KEGG R00582; MetaNetX MNXR103260

23. d_Serine deaminase, EC 4.3.1.18
   D-serine → Ammonium + Pyruvate  (cytosol)
   Genes: A15M_RS22935 or WP_000426441.1 or A15M_RS10270 or WP_000426460.1
   MetaNetX MNXR84189

Genes: 1181752.3.2702_2.peg, 1181752.3.3857_2.peg, 1181752.3.211.peg, 1181752.3.4398.peg, 1181752.3.4491.peg, A15M_RS19885, A15M_RS19890, A15M_RS14725, WP_000737379.1, WP_000645215.1, A15M_RS02685, A15M_RS19825, A15M_RS04255, A15M_RS18390, A15M_RS00645, WP_000234744.1, WP_001288714.1, WP_001058833.1, WP_001298045.1, A15M_RS15620, A15M_RS03720, A15M_RS07820, A15M_RS07815, A15M_RS07810, WP_001028626.1, A15M_RS09730, A15M_RS21430, 1181752.3.2901.peg, 1181752.3.3379_5.peg, 1181752.3.4048_4.peg, 1181752.3.211_1.peg, 1181752.3.4398_1.peg, 1181752.3.212_6.peg, WP_000626404.1, 1181752.3.1310.peg, 1181752.3.3178.peg, 1181752.3.3262.peg, 1181752.3.1205_2.peg, 1181752.3.192_4.peg, A15M_RS22935, WP_000426441.1, A15M_RS10270, WP_000426460.1, 1181752.3.1169.peg, 1181752.3.4047.peg, 1181752.3.3538_2.peg, 1181752.3.4214_3.peg, 1181752.3.213.peg

Subsystem: Glycine, serine, alanine, and threonine metabolism